Transport [c, v] in Saccharomyces cerevisiae S288C
Subsystem of The Consensus Genome-Scale Metabolic Model of Yeast (hongzhonglu/digital_cell_course), a genome-scale metabolic model of Saccharomyces cerevisiae S288C. It holds 38 reactions and 11 genes.

1. glycogen vacuolar 'transport' via autophagy
   glycogen [cytoplasm] => glycogen [vacuole]
   Evidence: PMID 11486014
   MetaNetX MNXR100211

2. L-histidine transport, vacuolar
   H+ [vacuole] + L-histidine [cytoplasm] => H+ [cytoplasm] + L-histidine [vacuole]
   Genes: YPQ1 or VBA2 or VBA3 or VBA1
   Evidence: PMID 15572352
   MetaNetX MNXR100647

3. L-lysine transport
   H+ [vacuole] + L-lysine [cytoplasm] => H+ [cytoplasm] + L-lysine [vacuole]
   Genes: YPQ1 or VBA2 or VBA3 or VBA1
   Evidence: PMID 15572352
   MetaNetX MNXR101267

4. putrescine transport
   H+ [vacuole] + putrescine [cytoplasm] <=> H+ [cytoplasm] + putrescine [vacuole]
   Genes: TPO1 or TPO4
   Evidence: PMID 11171066
   MetaNetX MNXR103341

5. spermidine transport
   H+ [vacuole] + spermidine [cytoplasm] <=> H+ [cytoplasm] + spermidine [vacuole]
   Genes: TPO1 or TPO4
   Evidence: PMID 11171066
   MetaNetX MNXR104497

6. spermine transport
   H+ [vacuole] + spermine [cytoplasm] <=> H+ [cytoplasm] + spermine [vacuole]
   Genes: TPO2 or TPO1 or TPO4 or TPO3
   Evidence: PMID 11171066
   MetaNetX MNXR104501

7. H+ diffusion
   H+ [cytoplasm] <=> H+ [vacuole]
   MetaNetX MNXR100765

8. trehalose vacuolar transport
   trehalose [cytoplasm] <=> trehalose [vacuole]
   MetaNetX MNXR104933

9. water diffusion
   H2O [cytoplasm] <=> H2O [vacuole]
   MetaNetX MNXR98641

10. L-alanyl-L-glutamate transport in via proton symport
   H+ [cytoplasm] + Ala-Glu [cytoplasm] <=> H+ [vacuole] + Ala-Glu [vacuole]
   MetaNetX MNXR101006
   Note: added after the Biolog update (PR #149); rhea:35131;Ala-Glu_N Source

11. Ala-Thr transport via proton symport
   H+ [cytoplasm] + Ala-Thr [cytoplasm] <=> H+ [vacuole] + Ala-Thr [vacuole]
   Note: added after the Biolog update (PR #149); Ala-Thr_N Source

12. Gly-Met transport via proton symport
   H+ [cytoplasm] + Gly-Met [cytoplasm] <=> H+ [vacuole] + Gly-Met [vacuole]
   MetaNetX MNXR137072
   Note: added after the Biolog update (PR #149); seed:rxn12552;Gly-Met_N Source

13. Gly-Gln transport via proton symport
   H+ [cytoplasm] + Gly-Gln [cytoplasm] <=> H+ [vacuole] + Gly-Gln [vacuole]
   MetaNetX MNXR137074
   Note: added after the Biolog update (PR #149); seed:rxn12555;Gly-Gln_N Source

14. Ala-Gln transport via proton symport
   H+ [cytoplasm] + Ala-Gln [cytoplasm] <=> H+ [vacuole] + Ala-Gln [vacuole]
   MetaNetX MNXR137087
   Note: added after the Biolog update (PR #149); seed:rxn12568;Ala-Gln_N Source

15. Ala-His transport via proton symport
   H+ [cytoplasm] + Ala-His [cytoplasm] <=> H+ [vacuole] + Ala-His [vacuole]
   MetaNetX MNXR137107
   Note: added after the Biolog update (PR #149); seed:rxn12594;Ala-His_N Source

16. ala-L-asp-L transport via proton symport
   H+ [cytoplasm] + Ala-Asp [cytoplasm] <=> H+ [vacuole] + Ala-Asp [vacuole]
   MetaNetX MNXR137135
   Note: added after the Biolog update (PR #149); seed:rxn12628;Ala-Asp_N Source

17. Gly-Glu transport via proton symport (cytosol to vacuole)
   H+ [cytoplasm] + Gly-Glu [cytoplasm] <=> H+ [vacuole] + Gly-Glu [vacuole]
   Note: added after the Biolog update (PR #149); Gly-Glu_N Source

18. L-methionine transport, vacuoluar
   L-methionine [cytoplasm] <=> L-methionine [vacuole]
   Note: added after the Biolog update (PR #149); L-methionine_N Source

19. L-threonine transport, vacuoluar
   L-threonine [cytoplasm] <=> L-threonine [vacuole]
   Note: added after the Biolog update (PR #149); L-threonine_N Source

20. Met-Ala transport via proton symport (cytosol to vacuole)
   H+ [cytoplasm] + Met-Ala [cytoplasm] <=> H+ [vacuole] + Met-Ala [vacuole]
   Note: added after the Biolog update (PR #149); Met-Ala_N Source

21. Ala-Leu transport via proton symport (cytosol to vacuole)
   H+ [cytoplasm] + Ala-Leu [cytoplasm] <=> H+ [vacuole] + Ala-Leu [vacuole]
   Note: added after the Biolog update (PR #149); Ala-Leu_N Source

22. L-alanylglycine transport via proton antiport
   H+ [cytoplasm] + Ala-Gly [cytoplasm] <=> H+ [vacuole] + Ala-Gly [vacuole]
   MetaNetX MNXR137133
   Note: added after the Biolog update (PR #149); seed:rxn12625;Ala-Gly_N Source

23. Gly-Asn transport via proton symport
   H+ [cytoplasm] + Gly-Asn [cytoplasm] <=> H+ [vacuole] + Gly-Asn [vacuole]
   Note: added after the Biolog update (PR #149); Gly-Asn_N Source

24. L-alanine transport in via proton symport
   H+ [cytoplasm] + L-alanine [cytoplasm] <=> H+ [vacuole] + L-alanine [vacuole]
   MetaNetX MNXR95704
   Note: added after the Biolog update (PR #149); rhea:29443;L-alanine_N Source

25. Glycine transport (vacuole)
   H+ [cytoplasm] + L-glycine [cytoplasm] <=> H+ [vacuole] + L-glycine [vacuole]
   MetaNetX MNXR100368
   Note: added after the Biolog update (PR #149); rhea:28899;L-glycine_N Source

26. ATP transport, EC 2.7.4.6
   ATP [cytoplasm] + ADP [vacuole] <=> ADP [cytoplasm] + ATP [vacuole]
   MetaNetX MNXR96123
   Note: added after Gapfilling (PR #185); rhea:34999; unknown transporter

27. D-mannose 6-phosphate transport
   D-mannose 6-phosphate [cytoplasm] <=> D-mannose 6-phosphate [vacuole]
   MetaNetX MNXR101385
   Note: added after Gapfilling (PR #185); seed:rxn08880; unknown transporter

28. polyphosphate transport, v-c
   H+ [vacuole] + polyphosphate [vacuole] <=> H+ [cytoplasm] + polyphosphate [cytoplasm]
   Note: Volatile esters and polyphosphate curation (PR #337)

29. L-asparagine transport
   H+ [vacuole] + L-asparagine [cytoplasm] => H+ [cytoplasm] + L-asparagine [vacuole]
   Genes: AVT1
   Evidence: PMID 11274162
   MetaNetX MNXR96067

30. L-aspartate transport
   H+ [vacuole] + L-asparagine [vacuole] => H+ [cytoplasm] + L-asparagine [cytoplasm]
   Genes: AVT3 or AVT4
   Evidence: PMID 11274162
   MetaNetX MNXR96066

31. L-glutamine transport
   H+ [vacuole] + L-glutamine [cytoplasm] => H+ [cytoplasm] + L-glutamine [vacuole]
   Genes: AVT1
   Evidence: PMID 11274162
   MetaNetX MNXR100262

32. L-glutamine transport
   H+ [vacuole] + L-glutamine [vacuole] => H+ [cytoplasm] + L-glutamine [cytoplasm]
   Genes: AVT3 or AVT4
   Evidence: PMID 11274162
   MetaNetX MNXR100260

33. L-isoleucine transport
   H+ [vacuole] + L-isoleucine [cytoplasm] => H+ [cytoplasm] + L-isoleucine [vacuole]
   Genes: AVT1
   Evidence: PMID 11274162
   MetaNetX MNXR100825

34. L-isoleucine transport
   H+ [vacuole] + L-isoleucine [vacuole] => H+ [cytoplasm] + L-isoleucine [cytoplasm]
   Genes: AVT3 or AVT4
   Evidence: PMID 11274162
   MetaNetX MNXR100822

35. L-leucine transport, vacuoluar
   H+ [vacuole] + L-leucine [cytoplasm] => H+ [cytoplasm] + L-leucine [vacuole]
   Genes: AVT1
   Evidence: PMID 11274162
   MetaNetX MNXR101058

36. L-leucine transport, vacuoluar
   H+ [vacuole] + L-leucine [vacuole] => H+ [cytoplasm] + L-leucine [cytoplasm]
   Genes: AVT3 or AVT4
   Evidence: PMID 11274162
   MetaNetX MNXR101055

37. L-tyrosine transport
   H+ [vacuole] + L-tyrosine [cytoplasm] => H+ [cytoplasm] + L-tyrosine [vacuole]
   Genes: VBA2 or AVT1
   Evidence: PMID 15572352
   MetaNetX MNXR105005

38. L-tyrosine transport
   H+ [vacuole] + L-tyrosine [vacuole] => H+ [cytoplasm] + L-tyrosine [cytoplasm]
   Genes: AVT3 or AVT4
   Evidence: PMID 11274162
   MetaNetX MNXR105003